One subsystem of Gut microbiome atlas model msp_0681, a genome-scale metabolic model of Prevotella sp. CAG:617 (metagenomic species pangenome msp_0681): 19 reactions.
The model file names no subsystems; reactions are grouped by the subsystem or pathway that their identifiers have in BiGG, VMH, KEGG or MetaCyc, so a group may be only a fragment of its pathway.

1. L-Arginine amidinohydrolase, EC 3.5.3.1
   H2O + L-Arginine => Ornithine + Urea  (cytosol)

2. Carbamoyl-phosphate:L-ornithine carbamoyltransferase, EC 2.1.3.3
   Ornithine + Carbamoylphosphate => Phosphate + 2 H+ + Citrulline  (cytosol)

3. L-Arginine carboxy-lyase, EC 4.1.1.19
   L-Arginine + H+ => CO2 + Agmatine  (cytosol)

4. Agmatine amidinohydrolase, EC 3.5.3.11
   H2O + Agmatine => Urea + Putrescine  (cytosol)

5. Acetyl-CoA:alkane-alpha,omega-diamine N-acetyltransferase, EC 2.3.1.57
   Acetyl-CoA + Putrescine => CoA + H+ + N-Acetylputrescine  (cytosol)

6. putrescine:2-oxoglutarate aminotransferase, EC 2.6.1.29, 2.6.1.82
   2-Oxoglutarate + Putrescine <=> L-Glutamate + 4-Aminobutanal  (cytosol)

7. N2-Acetyl-L-ornithine:2-oxoglutarate aminotransferase, EC 2.6.1.11
   2-Oxoglutarate + N-Acetylornithine <=> L-Glutamate + 2-Acetamido-5-oxopentanoate  (cytosol)

8. N-Acetyl-L-glutamate-5-semialdehyde:NADP+ 5-oxidoreductase, EC 1.2.1.38
   NADP + Phosphate + 2-Acetamido-5-oxopentanoate <=> NADPH + n-acetylglutamyl-phosphate  (cytosol)

9. ATP:N-acetyl-L-glutamate 5-phosphotransferase, EC 2.7.2.8
   ATP + H+ + N-Acetyl-L-glutamate <=> ADP + n-acetylglutamyl-phosphate  (cytosol)

10. 4-aminobutanal:NAD+ 1-oxidoreductase, EC 1.2.1.19, 1.2.1.3
   H2O + NAD + 4-Aminobutanal => NADH + 2 H+ + GABA  (cytosol)

11. Agmatine iminohydrolase, EC 3.5.3.12
   H2O + Agmatine => NH3 + N-Carbamoylputrescine  (cytosol)

12. N-Carbamoylputrescine amidohydrolase, EC 3.5.1.53
   H2O + 2 H+ + N-Carbamoylputrescine => CO2 + NH3 + Putrescine  (cytosol)

13. N2-Acetyl-L-ornithine amidohydrolase, EC 3.5.1.14, 3.5.1.16
   H2O + N-Acetylornithine => Acetate + Ornithine  (cytosol)

14. L-Proline:NAD+ 5-oxidoreductase, EC 1.5.1.2
   NAD + L-Proline <=> NADH + H+ + 1-Pyrroline-5-carboxylate  (cytosol)

15. L-Proline:NADP+ 5-oxidoreductase, EC 1.5.1.2
   NADP + L-Proline <=> NADPH + H+ + 1-Pyrroline-5-carboxylate  (cytosol)

16. 4-Guanidinobutanamide amidohydrolase, EC 3.5.1.4
   H2O + 4-Guanidinobutanamide => NH3 + 4-Guanidinobutanoate  (cytosol)

17. trans-4-Hydroxy-L-proline:NAD+ 5-oxidoreductase, EC 1.5.1.2, 1.5.1.12
   NAD + trans-4-Hydroxy-L-proline <=> NADH + H+ + 3-Hydroxy-L-1-pyrroline-5-carboxylate  (cytosol)

18. trans-4-Hydroxy-L-proline:NADP+ 5-oxidoreductase, EC 1.5.1.2, 1.5.1.12
   NADP + trans-4-Hydroxy-L-proline <=> NADPH + H+ + 3-Hydroxy-L-1-pyrroline-5-carboxylate  (cytosol)

19. carbamoyl-phosphate:N2-succinyl-L-ornithine carbamoyltransferase, EC 2.1.3.11
   Carbamoylphosphate + N2-Succinyl-L-ornithine <=> Phosphate + N-Succinyl-L-citrulline  (cytosol)

Subsystem: Arginine and proline metabolism